2702.425 (emmamglass/bacterialvaginosis_interactions): Pyrimidine metabolism
Organism: Gardnerella vaginalis
34 reactions and 34 genes.
The model file names no subsystems; reactions are grouped by the subsystem or pathway that their identifiers have in BiGG, VMH, KEGG or MetaCyc, so a group may be only a fragment of its pathway.
Gene identifiers with a prefix, such as bla:BLA_0674, appear to be sequence matches in KEGG and can belong to other species.

reaction | equation | compartment | EC | gene rule | PMID
rxn38243_c: OPRT | PPi + Orotidylic acid + H+ ⇌ PRPP + Orotate | cytosol | 2.4.2.10 | bla:BLA_0674 or gvh:HMPREF9231_0811 | -
rxn29942_c: UMP diphosphorylase | Uracil + PRPP → PPi + H+ + UMP | cytosol | 2.4.2.9 | gvg:HMPREF0421_20089 | -
rxn31059_c: Rxnqt-4150 | UMP + H2O → Uridine + Phosphate | cytosol | 3.1.3.5 | bih:BIP78_1623 | -
rxn01366_c: Uridine:Phosphate Alpha-D-Ribosyltransferase | Phosphate + Uridine ⇌ Uracil + Ribose 1-phosphate | cytosol | 2.4.2.2, 2.4.2.3 | psyt:DSAG12_03462 | -
rxn01799_c: deoxyuridine:orthophosphate 2-deoxy-D-ribosyltransferase | Phosphate + Deoxyuridine ⇌ Uracil + deoxyribose-1-phosphate | cytosol | 2.4.2.1, 2.4.2.23, 2.4.2.3 | psyt:DSAG12_03462 | -
rxn01679_c: dUTP:uridine 5'-phosphotransferase | Uridine + dUTP ⇌ H+ + UMP + dUDP | cytosol | 2.7.1.48 | - | -
rxn32095_c: Ump Kinase | ATP + H+ + UMP ⇌ ADP + UDP | cytosol | 2.7.4.14, 2.7.4.22, 2.7.4.4 | ske:Sked_19860 or gvg:HMPREF0421_20809 | -
rxn01516_c: dTTP:uridine 5'-phosphotransferase | Uridine + TTP ⇌ H+ + UMP + dTDP | cytosol | 2.7.1.48 | - | -
rxn33672_c: Thymidylate Kinase | ATP + H+ + dTMP ⇌ dTDP + ADP | cytosol | 2.7.4.12, 2.7.4.13, 2.7.4.9 | gvg:HMPREF0421_20269 | -
rxn30431_c: 2'-Deoxyuridine 5'-diphosphate:oxidized-thioredoxin | UDP + trdrd ⇌ dUDP + H2O + trdox | cytosol | 1.17.4.1 | gvg:HMPREF0421_21332 or mev:Metev_0772 or jpo:G7058_09485 or gvg:HMPREF0421_21333 | -
rxn30447_c: ATP:dUMP phosphotransferase | ATP + H+ + dUMP ⇌ ADP + dUDP | cytosol | 2.7.4.4, 2.7.4.9 | gvg:HMPREF0421_20269 | -
rxn32758_c: Thioredoxin Reductase (Nadph) | NADPH + H+ + trdox ⇌ NADP + trdrd | cytosol | 1.6.4.5, 1.8.1.9 | tsm:ASU32_13775 or gvg:HMPREF0421_20118 or tvo:TVG1183005 or cmr:Cycma_1744 | -
rxn30430_c: 2'-Deoxycytidine diphosphate:oxidized-thioredoxin 2'-oxidoreductase | CDP + trdrd ⇌ H2O + dCDP + trdox | cytosol | 1.17.4.1 | gvg:HMPREF0421_21332 or mev:Metev_0772 or jpo:G7058_09485 or gvg:HMPREF0421_21333 | -
rxn28376_c: Cytidylate Kinase | ATP + H+ + dCMP ⇌ dCDP + ADP | cytosol | 2.7.4.14, 2.7.4.25 | ske:Sked_19860 | -
rxn31423_c: (S)-dihydroorotate:quinone oxidoreductase | S-Dihydroorotate + Chinone ⇌ Quinol + Orotate | cytosol | 1.3.5.2 | gvh:HMPREF9231_1161 | -
rxn01361_c: (S)-Dihydroorotate:Nad+ Oxidoreductase | NAD + S-Dihydroorotate ⇌ NADH + H+ + Orotate | cytosol | 1.3.1.14, 1.3.3.2 | gvg:HMPREF0421_20752 | -
rxn38060_c: CARBPSYN-RXN | H2CO3 + H2O + 2 ATP + L-Glutamine → 2 ADP + Phosphate + L-Glutamate + 2 H+ + Carbamoylphosphate | cytosol | 6.3.5.5 | haxi:HAALTHF_04080n or gvg:HMPREF0421_20757 or gvg:HMPREF0421_20758 | -
rxn35448_c: ASPCARBTRANS-RXN | Carbamoylphosphate + L-Aspartate → N-Carbamoyl-L-aspartate + Phosphate + H+ | cytosol | 2.1.3.2 | gvg:HMPREF0421_20748 | -
rxn35449_c: Dihydroorotase | H+ + N-Carbamoyl-L-aspartate ⇌ H2O + S-Dihydroorotate | cytosol | 3.5.2.3 | gvg:HMPREF0421_20749 | -
rxn29952_c: 5'-Nucleotidase (Dcmp) | dCMP + H2O → Deoxycytidine + Phosphate | cytosol | 3.1.3.-, 3.1.3.5 | bih:BIP78_1623 | -
rxn32982_c: Cytidine-5'-Monophosphate Phosphohydrolase | CMP + H2O → Cytidine + Phosphate | cytosol | 3.1.3.5, 3.1.3.91 | bih:BIP78_1623 | -
rxn38244_c: ODCase | H+ + Orotidylic acid → CO2 + UMP | cytosol | 4.1.1.23 | gvh:HMPREF9231_0805 or gvg:HMPREF0421_20750 | -
rxn32567_c: Dctp Deaminase | dCTP + H2O + H+ ⇌ NH3 + dUTP | cytosol | 3.5.4.13 | gvh:HMPREF9231_0072 | -
rxn32257_c: Dutp Pyrophosphatase | dUTP + H2O → PPi + 2 H+ + dUMP | cytosol | 3.6.1.19, 3.6.1.23 | cst:CLOST_0588 or gvg:HMPREF0421_20624 or gvh:HMPREF9231_1158 | -
rxn29956_c: 5'-Nucleotidase (Dump) | dUMP + H2O → Deoxyuridine + Phosphate | cytosol | 3.1.3.5 | bih:BIP78_1623 | -
rxn32556_c: 5,10-Methylenetetrahydrofolate:dUMP C-methyltransferase | 5-10-Methylenetetrahydrofolate + dUMP → dTMP + Dihydrofolate | cytosol | 2.1.1.45 | gvg:HMPREF0421_20547 | -
rxn29955_c: 5'-nucleotidase (dTMP) | dTMP + H2O → Thymidine + Phosphate | cytosol | 3.1.3.35, 3.1.3.5 | bih:BIP78_1623 | -
rxn27766_c: Cytidylate Kinase | ATP + CMP + H+ ⇌ CDP + ADP | cytosol | 2.7.4.14, 2.7.4.25 | ske:Sked_19860 | -
rxn02375_c: ATP:pseudouridine 5'-phosphotransferase | Pseudouridine + ATP ⇌ Pseudouridine 5'-phosphate + ADP + H+ | cytosol | 2.7.1.83 | gvg:HMPREF0421_21148 | -
rxn00714_c: P1,P4-Bis(5'-Uridyl)-Tetraphosphate Uridylohydrolase | UppppU + H2O → UTP + H+ + UMP | cytosol | 3.6.1.17 | pas:Pars_2202 | -
rxn33242_c: CTP synthase | UTP + H2O + ATP + L-Glutamine → CTP + ADP + Phosphate + L-Glutamate + 2 H+ | cytosol | 6.3.4.2 | gvg:HMPREF0421_21084 | -
rxn00407_c: CTP aminohydrolase | H2O + CTP + H+ ⇌ NH3 + UTP | cytosol | 3.5.4.13 | gvh:HMPREF9231_0072 | -
rxn32058_c: Utp:Ammonia Ligase (Adp-Forming) | ATP + NH3 + UTP → ADP + Phosphate + CTP + 2 H+ | cytosol | 6.3.4.2 | gvg:HMPREF0421_21084 | -
rxn15049_c: Cytidine-5'-Monophosphate Phosphoribohydrolase | H2O + CMP ⇌ Cytosine + alpha-D-Ribose 5-phosphate | cytosol | 3.2.2.10 | prag:EKN56_03970 | -

Genes: bla:BLA_0674, gvh:HMPREF9231_0811, gvg:HMPREF0421_20748, tsm:ASU32_13775, gvg:HMPREF0421_20118, tvo:TVG1183005, cmr:Cycma_1744, haxi:HAALTHF_04080n, gvg:HMPREF0421_20757, gvg:HMPREF0421_20758, bih:BIP78_1623, gvh:HMPREF9231_1161, gvg:HMPREF0421_21084, gvh:HMPREF9231_0805, gvg:HMPREF0421_20750, cst:CLOST_0588, gvg:HMPREF0421_20624, gvh:HMPREF9231_1158, gvh:HMPREF9231_0072, ske:Sked_19860, gvg:HMPREF0421_20809, gvg:HMPREF0421_21332, mev:Metev_0772, jpo:G7058_09485, gvg:HMPREF0421_21333, gvg:HMPREF0421_20089, gvg:HMPREF0421_21148, pas:Pars_2202, gvg:HMPREF0421_20547, psyt:DSAG12_03462, gvg:HMPREF0421_20269, gvg:HMPREF0421_20749, gvg:HMPREF0421_20752, prag:EKN56_03970